One subsystem of iCN718 strain model 1413216.3, a genome-scale metabolic model of Acinetobacter baumannii strain 1413216.3: 9 reactions and 7 genes.

1. Methylenetetrahydrofolate dehydrogenase (NADP), EC 1.5.1.5
   5,10-Methylenetetrahydrofolate + NADP+ <=> 5,10-Methenyltetrahydrofolate + NADPH  (cytosol)
   Genes: ABAYE0812

2. Methenyltetrahydrofolate cyclohydrolase, EC 1.5.1.15, 3.5.4.9
   H2O + 5,10-Methenyltetrahydrofolate => 10-Formyltetrahydrofolate + H+  (cytosol)
   Genes: ABAYE0812

3. Methenyltetrahydrofolate cyclohydrolase, EC 1.5.1.15, 3.5.4.9
   H2O + 5,10-Methenyltetrahydrofolate <=> 10-Formyltetrahydrofolate  (cytosol)
   Genes: ABAYE0812

4. Formyltetrahydrofolate deformylase, EC 3.5.1.10
   10-Formyltetrahydrofolate + H2O => Formate + H+ + 5,6,7,8-Tetrahydrofolate  (cytosol)
   Genes: ABAYE3322

5. Dihydrofolate reductase, EC 1.5.1.3
   7,8-Dihydrofolate + H+ + NADPH <=> NADP+ + 5,6,7,8-Tetrahydrofolate  (cytosol)
   Genes: ABAYE3315 or ABAYE3644

6. 5 10 methylenetetrahydrofolatereductase  NADPH, EC 1.5.1.20
   2 H+ + 5,10-Methylenetetrahydrofolate + NADPH => 5-Methyltetrahydrofolate + NADP+  (cytosol)
   Genes: ABAYE1141 or ABAYE1792

7. 5,10-methylenetetrahydrofolate reductase (NADH), EC 1.5.1.20
   2 H+ + 5,10-Methylenetetrahydrofolate + NADH <=> 5-Methyltetrahydrofolate + NAD+  (cytosol)
   Genes: ABAYE1141 or ABAYE1792

8. Thymidylate synthase, EC 2.1.1.45
   DUMP C9H11N2O8P + 5,10-Methylenetetrahydrofolate => 7,8-Dihydrofolate + DTMP C10H13N2O8P  (cytosol)
   Genes: ABAYE3314

9. Dihydrofolate reductase (NAD+), EC 1.5.1.3
   7,8-Dihydrofolate + H+ + NADH => NAD+ + 5,6,7,8-Tetrahydrofolate  (cytosol)
   Genes: ABAYE3315 or ABAYE3644

Genes: ABAYE3315, ABAYE3644, ABAYE0812, ABAYE1141, ABAYE1792, ABAYE3314, ABAYE3322

Subsystem: One carbon pool by folate